Azoarcus_sp._EbN1_SEED_model (yw595/SEED): Methionine Biosynthesis
Organism: Aromatoleum aromaticum EbN1
14 reactions and 13 genes.

1. 5-methyltetrahydrofolate:NAD+ oxidoreductase (rxn04954), EC 1.5.1.20
   NAD + 5-Methyltetrahydrofolate ⇌ NADH + H+ + 5-10-Methylenetetrahydrofolate  (cytosol)
   Genes: peg.602

2. 5-methyltetrahydrofolate:NADP+ oxidoreductase (rxn00910), EC 1.5.1.20
   NADP + 5-Methyltetrahydrofolate ⇌ NADPH + H+ + 5-10-Methylenetetrahydrofolate  (cytosol)
   Genes: peg.602

3. S-Adenosyl-L-homocysteine hydrolase (rxn00141), EC 3.3.1.1
   H2O + S-Adenosyl-homocysteine ⇌ Homocysteine + Adenosine  (cytosol)
   Genes: peg.601

4. O-Acetyl-L-homoserine acetate-lyase (adding methanethiol) (rxn06078), EC 2.5.1.49
   H2S2O3 + O-Acetyl-L-homoserine + trdrd ⇌ Acetate + Sulfite + Homocysteine + trdox  (cytosol)
   Genes: (peg.2498) or (peg.2603) or (peg.2656) or (peg.3608)

5. cysteine synthase (Thiosulfate) (rxn05733), EC 4.2.99.8
   H2S2O3 + O-Acetyl-L-serine + trdrd ⇌ Acetate + Sulfite + L-Cysteine + trdox  (cytosol)
   Genes: peg.2556

6. 5-Methyltetrahydrofolate:L-homocysteine S-methyltransferase (rxn00693), EC 2.1.1.14
   Homocysteine + 5-Methyltetrahydrofolate ⇌ L-Methionine + Tetrahydrofolate  (cytosol)
   Genes: peg.1236

7. ATP:L-methione S-adenosyltransferase (rxn00126), EC 2.5.1.6
   H2O + ATP + L-Methionine → Phosphate + PPi + S-Adenosyl-L-methionine  (cytosol)
   Genes: peg.1109

8. O-Succinyl-L-homoserine succinate-lyase (adding cysteine) (rxn05957), EC 2.5.1.48
   H2S + O-Succinyl-L-homoserine ⇌ Succinate + H+ + Homocysteine  (cytosol)
   Genes: (peg.2498) or (peg.2603) or (peg.2656) or (peg.3608)

9. L-Homoserine:NADP+ oxidoreductase (rxn01302), EC 1.1.1.3
   NADP + L-Homoserine ⇌ NADPH + H+ + L-Aspartate4-semialdehyde  (cytosol)
   Genes: peg.2713

10. serine O-acetyltransferase (rxn00423), EC 2.3.1.30
   Acetyl-CoA + L-Serine → CoA + O-Acetyl-L-serine  (cytosol)
   Genes: peg.3670

11. O3-Acetyl-L-serine acetate-lyase (adding hydrogen sulfide) (rxn00649), EC 2.5.1.65
   H2S + O-Acetyl-L-serine → Acetate + H+ + L-Cysteine  (cytosol)
   Genes: peg.2556

12. ATP:L-homoserine O-phosphotransferase (rxn01300), EC 2.7.1.39
   ATP + L-Homoserine ⇌ ADP + O-Phospho-L-homoserine  (cytosol)
   Genes: peg.1127

13. Acetyl-CoA:L-homoserine O-acetyltransferase (rxn01303), EC 2.3.1.31
   Acetyl-CoA + L-Homoserine → CoA + O-Acetyl-L-homoserine  (cytosol)
   Genes: peg.450

14. O-Acetyl-L-homoserine acetate-lyase (adding methanethiol) (rxn00952), EC 2.5.1.49
   H2S + O-Acetyl-L-homoserine → Acetate + H+ + Homocysteine  (cytosol)
   Genes: (peg.2498) or (peg.2603) or (peg.2656) or (peg.3608)

Genes: peg.2498, peg.2603, peg.2656, peg.3608, peg.602, peg.601, peg.1236, peg.2713, peg.3670, peg.2556, peg.1127, peg.450, peg.1109